Cardiolipin Biosynthesis CL(i-15:0/i-17:0/i-19:0/21:0) (SMP0459592, PW478170)

Organism: Homo sapiens
Category: Metabolite Pathway / Metabolic

Description:
Cardiolipin (CL) is an important component of the inner mitochondrial membrane where it constitutes about 20% of the total lipid composition. It is essential for the optimal function of numerous enzymes that are involved in mitochondrial energy metabolism (Wikipedia). Cardiolipin biosynthesis occurs mainly in the mitochondria, but there also exists an alternative synthesis route for CDP-diacylglycerol that takes place in the endoplasmic reticulum. This second route may supplement this pathway. All membrane-localized enzymes are coloured dark green in the image. First, dihydroxyacetone phosphate (or glycerone phosphate) from glycolysis is used by the cytosolic enzyme glycerol-3-phosphate dehydrogenase [NAD(+)] to synthesize sn-glycerol 3-phosphate. Second, the mitochondrial outer membrane enzyme glycerol-3-phosphate acyltransferase esterifies an acyl-group to the sn-1 position of sn-glycerol 3-phosphate to form 1-acyl-sn-glycerol 3-phosphate (lysophosphatidic acid or LPA). Third, the enzyme 1-acyl-sn-glycerol-3-phosphate acyltransferase converts LPA into phosphatidic acid (PA or 1,2-diacyl-sn-glycerol 3-phosphate) by esterifying an acyl-group to the sn-2 position of the glycerol backbone. PA is then transferred to the inner mitochondrial membrane to continue cardiolipin synthesis. Fourth, magnesium-dependent phosphatidate cytidylyltransferase catalyzes the conversion of PA into CDP-diacylglycerol. Fifth, CDP-diacylglycerol--glycerol-3-phosphate 3-phosphatidyltransferase synthesizes phosphatidylglycerophosphate (PGP). Sixth, phosphatidylglycerophosphatase and protein-tyrosine phosphatase dephosphorylates PGP to form phosphatidylglycerol (PG). Last, cardiolipin synthase catalyzes the synthesis of cardiolipin by transferring a phosphatidyl group from a second CDP-diacylglycerol to PG. It requires a divalent metal cation cofactor.

Reactions among these elements:
1. Dihydroxyacetone phosphate + NADH => Glycerol 3-phosphate + NAD; catalyst: Glycerol-3-phosphate dehydrogenase [NAD(+)], cytoplasmic (GPD1)
2. Isopentadecanoyl-CoA + Glycerol 3-phosphate => Coenzyme A + LysoPA(i-15:0/0:0); catalyst: Glycerol-3-phosphate acyltransferase

Proteins:
Glycerol-3-phosphate dehydrogenase [NAD(+)], cytoplasmic (GPD1, P21695); 1-Acyl-sn-glycerol-3-phosphate acyltransferase epsilon (AGPAT5, Q9NUQ2); Phosphatidate cytidylyltransferase 2 (CDS2, O95674); CDP-diacylglycerol--glycerol-3-phosphate 3-phosphatidyltransferase, mitochondrial (PGS1, Q32NB8); Phosphatidylglycerophosphatase and protein-tyrosine phosphatase 1 (PTPMT1, Q8WUK0); Cardiolipin synthase (CRLS1, Q9UJA2); Glycerol-3-phosphate acyltransferase

Genes in the diagram:
GPAM

Metabolites:
CDP-DG(i-15:0/i-17:0); Coenzyme A; Cytidine monophosphate; Cytidine triphosphate; Dihydroxyacetone phosphate; Glycerol 3-phosphate; Hydrogen Ion; Isoheptadecanoyl-CoA; Isopentadecanoyl-CoA; LysoPA(i-15:0/0:0); NAD; NADH; PA(i-15:0/i-17:0); PG(16:0/16:0); Phosphate; Pyrophosphate; Water

References:
PMID 16678169, PMID 21173190, PMID 22409430, PMID 16460752, PMID 24549054, PMID 7772607, PMID 14702039, PMID 17974005